AGORA 1.03 Leminorella grimontii ATCC 33999 = DSM 5078: Biotin metabolism
Organism: Leminorella grimontii ATCC 33999 = DSM 5078
6 reactions and 9 genes.

reaction | equation | compartment | EC | gene rule | PMID
adenosylmethionine-8-amino-7-oxononanoate transaminase | 8-Amino-7-oxononanoate + S-Adenosyl-L-methionine <=> S-Adenosyl-4-methylthio-2-oxobutanoate + 7,8-Diaminononanoate | cytosol | 2.6.1.62 | g.206563.CDS.2598 | -
dethiobiotin synthase | ATP + CO2 + 7,8-Diaminononanoate => ADP + Dethiobiotin + 3 H+ + phosphate | cytosol | 6.3.3.3 | g.206563.CDS.921 or g.206563.CDS.2241 | -
Biotin synthase | S-Adenosyl-L-methionine + Dethiobiotin + Sulfur => Biotin + 5-Deoxyadenosine + H+ + L-methionine | cytosol | 2.8.1.6 | g.206563.CDS.2858 | -
biotin-[acetyl-CoA-carboxylase] ligase, irreversible | Biotinyl-5-AMP + Diphosphate => ATP + Biotin + H+ | cytosol | - | g.206563.CDS.3717 | -
biotin-carboxyl-carrier-protein:carbon-dioxide ligase (ADP-forming) | Holocarboxylase (biotin covalent bound to Lys residue of apoC) + ATP + Bicarbonate => ADP + Carboxybiotin-carboxyl-carrier protein + H+ + phosphate | cytosol | - | g.206563.CDS.2222 and g.206563.CDS.3717 and g.206563.CDS.2092 and g.206563.CDS.3717 | -
Biotinidase (Biotin) | Biocytin + H2O => Biotin + L-lysinium(1+) | cytosol | 3.5.1.12 | g.206563.CDS.3281 or g.206563.CDS.1819 | -

Genes: g.206563.CDS.2598, g.206563.CDS.3717, g.206563.CDS.2222, g.206563.CDS.2092, g.206563.CDS.3281, g.206563.CDS.1819, g.206563.CDS.2858, g.206563.CDS.921, g.206563.CDS.2241